Biosynthesis of secondary metabolites - Mercenaria mercenaria (northern quahog) (part 1 of 2)
KEGG pathway mmer01110
Organism: Mercenaria mercenaria (northern quahog) (Eukaryotes > Animals > other Protostomes > Mollusks)
The steps and any description are KEGG's general ones. This genome's genes are matched to them by orthology.
Class: Pathway map

[Heme biosynthesis, animals and fungi, glycine => heme (module M00868, complete in this genome)]
1. Glycine <=> 5-Aminolevulinate. Succinyl-CoA + Glycine <=> 5-Aminolevulinate + CoA + CO2 (R00830, EC 2.3.1.37). Catalysed by 5-aminolevulinate synthase: 123528624.
2. 5-Aminolevulinate <=> Porphobilinogen. 2 5-Aminolevulinate <=> Porphobilinogen + 2 H2O (R00036, EC 4.2.1.24). Catalysed by porphobilinogen synthase: 123547513.
3. Porphobilinogen <=> Hydroxymethylbilane. 4 Porphobilinogen + H2O <=> Hydroxymethylbilane + 4 Ammonia (R00084, EC 2.5.1.61). Catalysed by hydroxymethylbilane synthase: 123559954.
4. Hydroxymethylbilane <=> Uroporphyrinogen III. Hydroxymethylbilane <=> Uroporphyrinogen III + H2O (R03165, EC 4.2.1.75). Catalysed by uroporphyrinogen-III synthase: 123547446.
5. Uroporphyrinogen III <=> Coproporphyrinogen III. Uroporphyrinogen III <=> Coproporphyrinogen III + 4 CO2 (R03197, EC 4.1.1.37). Catalysed by uroporphyrinogen decarboxylase: 123524034.
6. Coproporphyrinogen III <=> Protoporphyrinogen IX. Coproporphyrinogen III + Oxygen <=> Protoporphyrinogen IX + 2 CO2 + 2 H2O (R03220, EC 1.3.3.3). Catalysed by coproporphyrinogen III oxidase: 123551219.
7. Protoporphyrinogen IX <=> Protoporphyrin. Protoporphyrinogen IX + 3 Oxygen <=> Protoporphyrin + 3 Hydrogen peroxide (R03222, EC 1.3.3.4). Catalysed by protoporphyrinogen/coproporphyrinogen III oxidase: 123542308.
8. Protoporphyrin <=> Heme. Protoporphyrin + Fe2+ <=> Heme + 2 H+ (R00310, EC 4.98.1.1). Catalysed by protoporphyrin/coproporphyrin ferrochelatase: 128548578.

[C5 isoprenoid biosynthesis, mevalonate pathway (module M00095, complete in this genome)]
1. Acetyl-CoA <=> Acetoacetyl-CoA. 2 Acetyl-CoA <=> CoA + Acetoacetyl-CoA (R00238, EC 2.3.1.16, 2.3.1.9). Catalysed by acetyl-CoA C-acetyltransferase: 123551382, 123552205, 123552230, 128551464; acetyl-CoA acyltransferase 2: 123536504; acetyl-CoA acyltransferase: 123524418; acetyl-CoA acyltransferase 1: 123531470.
2. Acetoacetyl-CoA + Acetyl-CoA <=> (S)-3-Hydroxy-3-methylglutaryl-CoA. (S)-3-Hydroxy-3-methylglutaryl-CoA + CoA <=> Acetyl-CoA + H2O + Acetoacetyl-CoA (R01978, EC 2.3.3.10). Catalysed by hydroxymethylglutaryl-CoA synthase: 123524452.
3. (S)-3-Hydroxy-3-methylglutaryl-CoA <=> (R)-Mevalonate. (R)-Mevalonate + CoA + 2 NADP+ <=> (S)-3-Hydroxy-3-methylglutaryl-CoA + 2 NADPH + 2 H+ (R02082, EC 1.1.1.34). Catalysed by hydroxymethylglutaryl-CoA reductase (NADPH): 123523035.
4. (R)-Mevalonate <=> (R)-5-Phosphomevalonate. ATP + (R)-Mevalonate <=> ADP + (R)-5-Phosphomevalonate (R02245, EC 2.7.1.36). Catalysed by mevalonate kinase: 123534200.
5. (R)-5-Phosphomevalonate <=> (R)-5-Diphosphomevalonate. ATP + (R)-5-Phosphomevalonate <=> ADP + (R)-5-Diphosphomevalonate (R03245, EC 2.7.4.2). Catalysed by phosphomevalonate kinase: 123522955.
6. (R)-5-Diphosphomevalonate <=> Isopentenyl diphosphate. ATP + (R)-5-Diphosphomevalonate <=> ADP + Orthophosphate + Isopentenyl diphosphate + CO2 (R01121, EC 4.1.1.33). Catalysed by diphosphomevalonate decarboxylase: 123548306.
7. Isopentenyl diphosphate <=> Dimethylallyl diphosphate (R01123, EC 5.3.3.2). Catalysed by isopentenyl-diphosphate Delta-isomerase: 123523124.

[C10-C20 isoprenoid biosynthesis, non-plant eukaryotes (module M00367, complete in this genome)]
1. Dimethylallyl diphosphate + Isopentenyl diphosphate <=> Geranyl diphosphate. Dimethylallyl diphosphate + Isopentenyl diphosphate <=> Diphosphate + Geranyl diphosphate (R01658, EC 2.5.1.1). Catalysed by farnesyl diphosphate synthase: 123535907; geranylgeranyl diphosphate synthase, type III: 123562314.
2. Geranyl diphosphate + Isopentenyl diphosphate <=> trans,trans-Farnesyl diphosphate. Geranyl diphosphate + Isopentenyl diphosphate <=> Diphosphate + trans,trans-Farnesyl diphosphate (R02003, EC 2.5.1.10). Catalysed by farnesyl diphosphate synthase: 123535907; geranylgeranyl diphosphate synthase, type III: 123562314.
3. trans,trans-Farnesyl diphosphate + Isopentenyl diphosphate <=> Geranylgeranyl diphosphate. trans,trans-Farnesyl diphosphate + Isopentenyl diphosphate <=> Diphosphate + Geranylgeranyl diphosphate (R02061, EC 2.5.1.29). Catalysed by geranylgeranyl diphosphate synthase, type III: 123562314.

[Photorespiration (module M00532, partly present)]
1. D-Ribulose 1,5-bisphosphate <=> 2-Phosphoglycolate + 3-Phospho-D-glycerate. Reaction R03140. No gene is listed for this step.
2. 2-Phosphoglycolate <=> Glycolate. 2-Phosphoglycolate + H2O <=> Glycolate + Orthophosphate (R01334, EC 3.1.3.18). Catalysed by phosphoglycolate phosphatase: 123536899.
3. Glycolate + Oxygen <=> Glyoxylate + Hydrogen peroxide. Reaction R00475. No gene is listed for this step.
4. Hydrogen peroxide <=> Oxygen. 2 Hydrogen peroxide <=> Oxygen + 2 H2O (R00009, EC 1.11.1.6). Catalysed by catalase: 123552261.
5. From the product of step 3: Glyoxylate + L-Glutamate <=> 2-Oxoglutarate + Glycine. Glycine + 2-Oxoglutarate <=> Glyoxylate + L-Glutamate (R00372, EC 2.6.1.44). Catalysed by alanine-glyoxylate transaminase / (R)-3-amino-2-methylpropionate-pyruvate transaminase: 123549505; alanine-glyoxylate transaminase / serine-glyoxylate transaminase / serine-pyruvate transaminase: 123538488.
  Alternative to step 5: Glyoxylate => Glycine. L-Alanine + Glyoxylate <=> Pyruvate + Glycine (R00369, EC 2.6.1.44). Catalysed by alanine-glyoxylate transaminase / (R)-3-amino-2-methylpropionate-pyruvate transaminase: 123549505; alanine-glyoxylate transaminase / serine-glyoxylate transaminase / serine-pyruvate transaminase: 123538488.
6. Glycine <=> L-Serine. 5,10-Methylenetetrahydrofolate + Glycine + H2O <=> Tetrahydrofolate + L-Serine (R00945, EC 2.1.2.1). Catalysed by glycine hydroxymethyltransferase: 123559943, 123564262.
7. L-Serine + Glyoxylate <=> Hydroxypyruvate + Glycine (R00588, EC 2.6.1.45). Catalysed by alanine-glyoxylate transaminase / serine-glyoxylate transaminase / serine-pyruvate transaminase: 123538488.
8. Hydroxypyruvate <=> D-Glycerate. D-Glycerate + NAD+ <=> Hydroxypyruvate + NADH + H+ (R01388, EC 1.1.1.81). Catalysed by glyoxylate/hydroxypyruvate reductase: 123523021, 123526208, 123526209, 123527469, 123537964, 123538614, 123549984, 123556841, 123558282, 123560368, 128548475, 128548477. Alternatively: D-Glycerate + NADP+ <=> Hydroxypyruvate + NADPH + H+ (R01392, EC 1.1.1.79, 1.1.1.81). Catalysed by glyoxylate/hydroxypyruvate reductase: 123523021, 123526208, 123526209, 123527469, 123537964, 123538614, 123549984, 123556841, 123558282, 123560368, 128548475, 128548477.
9. D-Glycerate <=> 3-Phospho-D-glycerate. Reaction R01514. No gene is listed for this step.
10. From the product of step 7: Glycine <=> Ammonia. Glycine + Tetrahydrofolate + NAD+ <=> 5,10-Methylenetetrahydrofolate + Ammonia + CO2 + NADH + H+ (R01221, EC 1.4.1.27). Catalysed by glycine cleavage system P protein (glycine dehydrogenase): 123525151; dihydrolipoyl dehydrogenase: 128547958; glycine cleavage system T protein (aminomethyltransferase): 123528918; glycine cleavage system H protein: 123549326.

[Glyoxylate cycle (module M00012, partly present)]
1. Acetyl-CoA + Oxaloacetate <=> Citrate. Citrate + CoA <=> Acetyl-CoA + H2O + Oxaloacetate (R00351, EC 2.3.3.1). Catalysed by citrate synthase: 123531507.
2. Citrate <=> cis-Aconitate. Citrate <=> cis-Aconitate + H2O (R01325, EC 4.2.1.3). Catalysed by aconitate hydratase: 123542761.
3. cis-Aconitate <=> Isocitrate. Isocitrate <=> cis-Aconitate + H2O (R01900, EC 4.2.1.3). Catalysed by aconitate hydratase: 123542761.
4. Isocitrate <=> Glyoxylate. Reaction R00479. No gene is listed for this step.
5. Acetyl-CoA + Glyoxylate => (S)-Malate. Reaction R00472 or R00473 then R10612. No gene is listed for this step.
6. (S)-Malate <=> Oxaloacetate. (S)-Malate + NAD+ <=> Oxaloacetate + NADH + H+ (R00342, EC 1.1.1.37). Catalysed by malate dehydrogenase: 123533293; malate dehydrogenase: 128547285.

[Ornithine-ammonia cycle (module M00978, partly present)]
1. Ammonia <=> L-Glutamine. ATP + L-Glutamate + Ammonia <=> ADP + Orthophosphate + L-Glutamine (R00253, EC 6.3.1.2). Catalysed by glutamine synthetase: 123523573, 123523574, 123526525, 123547687, 123547698, 123547717, 123547728, 123562613.
2. L-Glutamine <=> Carbamoyl phosphate. 2 ATP + L-Glutamine + HCO3- + H2O <=> 2 ADP + Orthophosphate + L-Glutamate + Carbamoyl phosphate (R00575, EC 6.3.5.5). Catalysed by carbamoyl-phosphate synthase / aspartate carbamoyltransferase / dihydroorotase: 123527031.
3. Carbamoyl phosphate <=> L-Citrulline. Reaction R01398. No gene is listed for this step.
4. L-Citrulline <=> N-(L-Arginino)succinate. ATP + L-Citrulline + L-Aspartate <=> AMP + Diphosphate + N-(L-Arginino)succinate (R01954, EC 6.3.4.5). Catalysed by argininosuccinate synthase: 123557221.
5. N-(L-Arginino)succinate <=> L-Arginine. N-(L-Arginino)succinate <=> Fumarate + L-Arginine (R01086, EC 4.3.2.1). Catalysed by argininosuccinate lyase: 123533981.
6. L-Arginine <=> CO2 + Ammonia. Reaction R13308. No gene is listed for this step.

[Further reactions]
  3beta-Hydroxy-4beta,14alpha-dimethyl-9beta,19-cyclo-5alpha-ergost-24(24(1))-en-4alpha-carboxylate <=> Cycloeucalenone. 3beta-Hydroxy-4beta,14alpha-dimethyl-9beta,19-cyclo-5alpha-ergost-24(24(1))-en-4alpha-carboxylate + NAD+ <=> Cycloeucalenone + NADH + CO2 + H+ (R12371, EC 1.1.1.418). Catalysed by plant 3beta-hydroxysteroid-4alpha-carboxylate 3-dehydrogenase: 123543975.
  4alpha-Methylfecosterol <=> 24-Methylenelophenol (R07484, EC 5.3.3.5). Catalysed by cholestenol Delta-isomerase: 123528647.
  4alpha-Carboxy-stigmasta-7,24(24(1))-dien-3beta-ol <=> Avenastenone. 4alpha-Carboxy-stigmasta-7,24(24(1))-dien-3beta-ol + NAD+ <=> Avenastenone + NADH + CO2 + H+ (R12376, EC 1.1.1.418). Catalysed by plant 3beta-hydroxysteroid-4alpha-carboxylate 3-dehydrogenase: 123543975.
  5-Dehydroavenasterol <=> Isofucosterol (R07487, EC 1.3.1.21). Catalysed by 7-dehydrocholesterol reductase: 123525122.
  Isofucosterol <=> beta-Sitosterol. Isofucosterol + NADPH + H+ <=> beta-Sitosterol + NADP+ (R07488, EC 1.3.1.-). Catalysed by Delta24-sterol reductase: 123525352.
  3beta-Hydroxyergosta-7,24(24(1))-dien-4alpha-carboxylate <=> Episterone. 3beta-Hydroxyergosta-7,24(24(1))-dien-4alpha-carboxylate + NAD+ <=> Episterone + NADH + CO2 + H+ (R12375, EC 1.1.1.418). Catalysed by plant 3beta-hydroxysteroid-4alpha-carboxylate 3-dehydrogenase: 123543975.
  5-Dehydroepisterol <=> 24-Methylenecholesterol (R07492, EC 1.3.1.21). Catalysed by 7-dehydrocholesterol reductase: 123525122.
  24-Methylenecholesterol <=> Campesterol. 24-Methylenecholesterol + NADPH + H+ <=> Campesterol + NADP+ (R07493, EC 1.3.1.-). Catalysed by Delta24-sterol reductase: 123525352.
  4,4-Dimethyl-5alpha-cholesta-8,14,24-trien-3beta-ol <=> 14-Demethyllanosterol. 14-Demethyllanosterol + NADP+ <=> 4,4-Dimethyl-5alpha-cholesta-8,14,24-trien-3beta-ol + NADPH + H+ (R05639, EC 1.3.1.70). Catalysed by Delta14-sterol reductase (lamin-B receptor): 123534372, 123540808, 128559279.
  3-Keto-4-methylzymosterol <=> 4alpha-Methylzymosterol. 3-Keto-4-methylzymosterol + NADPH + H+ <=> 4alpha-Methylzymosterol + NADP+ (R07495, EC 1.1.1.270). Catalysed by 17beta-estradiol 17-dehydrogenase / 3beta-hydroxysteroid 3-dehydrogenase: 123531642.
  Zymosterone <=> Zymosterol. Zymosterone + NADPH + H+ <=> Zymosterol + NADP+ (R12405, EC 1.1.1.270). Catalysed by 17beta-estradiol 17-dehydrogenase / 3beta-hydroxysteroid 3-dehydrogenase: 123531642.
  (9S,13S,15Z)-12-Oxo-10,11-dihydrophyto-15-enoate <=> OPC8-CoA. ATP + (9S,13S,15Z)-12-Oxo-10,11-dihydrophyto-15-enoate + CoA <=> AMP + Diphosphate + OPC8-CoA (R07887, EC 6.2.1.-). Catalysed by OPC-8:0 CoA ligase 1: 123562409.
  OPC8-CoA <=> trans-2-Enoyl-OPC8-CoA. OPC8-CoA + FAD <=> trans-2-Enoyl-OPC8-CoA + FADH2 (R07888, EC 1.3.3.6). Catalysed by acyl-CoA oxidase: 123530566, 123534499, 123539666, 123539667, 123539705.
  3-Oxo-OPC8-CoA <=> OPC6-CoA. OPC6-CoA + Acetyl-CoA <=> CoA + 3-Oxo-OPC8-CoA (R07891, EC 2.3.1.16). Catalysed by acetyl-CoA acyltransferase 1: 123531470.
  OPC6-CoA <=> trans-2-Enoyl-OPC6-CoA. OPC6-CoA + FAD <=> trans-2-Enoyl-OPC6-CoA + FADH2 (R07892, EC 1.3.3.6). Catalysed by acyl-CoA oxidase: 123530566, 123534499, 123539666, 123539667, 123539705.
  3-Oxo-OPC6-CoA <=> OPC4-CoA. OPC4-CoA + Acetyl-CoA <=> CoA + 3-Oxo-OPC6-CoA (R07895, EC 2.3.1.16). Catalysed by acetyl-CoA acyltransferase 1: 123531470.
  OPC4-CoA <=> trans-2-Enoyl-OPC4-CoA. OPC4-CoA + FAD <=> trans-2-Enoyl-OPC4-CoA + FADH2 (R07896, EC 1.3.3.6). Catalysed by acyl-CoA oxidase: 123530566, 123534499, 123539666, 123539667, 123539705.
  3-Oxo-OPC4-CoA <=> (+)-7-Isojasmonic acid CoA. (+)-7-Isojasmonic acid CoA + Acetyl-CoA <=> CoA + 3-Oxo-OPC4-CoA (R07899, EC 2.3.1.16). Catalysed by acetyl-CoA acyltransferase 1: 123531470.
  L-Phenylalanine <=> trans-Cinnamate. L-Phenylalanine <=> trans-Cinnamate + Ammonia (R00697, EC 4.3.1.24). Catalysed by phenylalanine ammonia-lyase: 123546922, 123547246, 123547312.
  4-Coumarate <=> p-Coumaroyl-CoA. ATP + 4-Coumarate + CoA <=> AMP + Diphosphate + p-Coumaroyl-CoA (R01616, EC 6.2.1.12). Catalysed by 4-coumarate--CoA ligase: 123527392, 123527397, 123531119, 123532762, 123537651, 123545326, 123546613, 123547563, 123558393, 123563795, 123563937, 123565832.
  Isopentenyl phosphate <=> Isopentenyl diphosphate. ATP + Isopentenyl phosphate <=> ADP + Isopentenyl diphosphate (R10093, EC 2.7.4.26). Catalysed by isopentenyl phosphate kinase: 123531596.
  3-Methyl-2-oxobutanoic acid <=> L-Valine. L-Valine + 2-Oxoglutarate <=> 3-Methyl-2-oxobutanoic acid + L-Glutamate (R01214, EC 2.6.1.42). Catalysed by branched-chain amino acid aminotransferase: 123537368.
  (S)-3-Methyl-2-oxopentanoic acid <=> L-Isoleucine. L-Isoleucine + 2-Oxoglutarate <=> (S)-3-Methyl-2-oxopentanoic acid + L-Glutamate (R02199, EC 2.6.1.42). Catalysed by branched-chain amino acid aminotransferase: 123537368.
  L-Glutamate <=> L-Glutamyl-tRNA(Glu). tRNA(Glu) + L-Glutamate + ATP <=> L-Glutamyl-tRNA(Glu) + Diphosphate + AMP (R05578, EC 6.1.1.17). Catalysed by glutamyl-tRNA synthetase: 123554132; bifunctional glutamyl/prolyl-tRNA synthetase: 123526771.
  FMN <=> FAD. ATP + FMN <=> Diphosphate + FAD (R00161, EC 2.7.7.2). Catalysed by FAD synthetase: 123536176.
  4-Hydroxybenzoate + all-trans-Polyprenyl diphosphate <=> 4-Hydroxy-3-polyprenylbenzoate. all-trans-Polyprenyl diphosphate + 4-Hydroxybenzoate <=> 4-Hydroxy-3-polyprenylbenzoate + Diphosphate (R05000, EC 2.5.1.39). Catalysed by 4-hydroxybenzoate polyprenyltransferase: 123529817.
  2-Methoxy-6-all-trans-polyprenyl-1,4-benzoquinol <=> 5-Methoxy-2-methyl-3-(all-trans-polyprenyl)benzene-1,4-diol. S-Adenosyl-L-methionine + 2-Methoxy-6-all-trans-polyprenyl-1,4-benzoquinol <=> S-Adenosyl-L-homocysteine + 5-Methoxy-2-methyl-3-(all-trans-polyprenyl)benzene-1,4-diol (R09737, EC 2.1.1.201). Catalysed by 2-methoxy-6-polyprenyl-1,4-benzoquinol methylase: 123533832.
  5-Methoxy-2-methyl-3-(all-trans-polyprenyl)benzene-1,4-diol <=> 3-Demethylubiquinol. 5-Methoxy-2-methyl-3-(all-trans-polyprenyl)benzene-1,4-diol + Reduced acceptor + Oxygen <=> 3-Demethylubiquinol + Acceptor + H2O (R12067, EC 1.14.99.60). Catalysed by 3-demethoxyubiquinol 3-hydroxylase: 123564526.
  (22S)-22-Hydroxycampest-4-en-3-one <=> 22alpha-Hydroxy-5alpha-campestan-3-one. (22S)-22-Hydroxycampest-4-en-3-one + NADPH + H+ <=> 22alpha-Hydroxy-5alpha-campestan-3-one + NADP+ (R07447, EC 1.3.1.22). Catalysed by steroid 5-alpha-reductase: 123525530.
  D-Fructose 6-phosphate <=> D-Mannose 6-phosphate. D-Mannose 6-phosphate <=> D-Fructose 6-phosphate (R00772, EC 5.3.1.8). Catalysed by mannose-6-phosphate isomerase: 123554382.
  D-Mannose 6-phosphate <=> D-Mannose 1-phosphate (R01818, EC 5.4.2.8). Catalysed by phosphomannomutase: 123564808.
  L-Galactose <=> L-Galactono-1,4-lactone. L-Galactose + NAD+ <=> L-Galactono-1,4-lactone + NADH + H+ (R07675, EC 1.1.1.122). Catalysed by D-threo-aldose 1-dehydrogenase: 123533325.
  L-Methionine <=> S-Adenosyl-L-methionine. Orthophosphate + Diphosphate + S-Adenosyl-L-methionine <=> ATP + L-Methionine + H2O (R00177, EC 2.5.1.6). Catalysed by S-adenosylmethionine synthetase: 123557310, 123563533.
  meso-2,6-Diaminoheptanedioate <=> L-Lysine. meso-2,6-Diaminoheptanedioate <=> L-Lysine + CO2 (R00451, EC 4.1.1.20). Catalysed by diaminopimelate decarboxylase: 123536646.
  Phosphoenolpyruvate <=> 3-Phosphonopyruvate (R00661, EC 5.4.2.9). Catalysed by phosphoenolpyruvate phosphomutase: 123533891.
  3-Phosphonopyruvate <=> Phosphonoacetaldehyde. 3-Phosphonopyruvate <=> Phosphonoacetaldehyde + CO2 (R04053, EC 4.1.1.82). Catalysed by phosphonopyruvate decarboxylase: 123537598.
  L-Tryptophan <=> Tryptamine. L-Tryptophan <=> Tryptamine + CO2 (R00685, EC 4.1.1.105, 4.1.1.28). Catalysed by aromatic-L-amino-acid/L-tryptophan decarboxylase: 123537430, 123551151.
  Amylose <=> Starch (R02110, EC 2.4.1.18). Catalysed by 1,4-alpha-glucan branching enzyme: 123537494.
  L-Aspartate <=> beta-Alanine. L-Aspartate <=> beta-Alanine + CO2 (R00489, EC 4.1.1.15). Catalysed by glutamate decarboxylase: 123561395.
  Phenylpyruvate <=> L-Phenylalanine. L-Phenylalanine + 2-Oxoglutarate <=> Phenylpyruvate + L-Glutamate (R00694, EC 2.6.1.1, 2.6.1.5). Catalysed by tyrosine aminotransferase: 128558050; aspartate aminotransferase, cytoplasmic: 123546382; aspartate aminotransferase, mitochondrial: 123548409.
  O-Acetyl-L-serine + Hydrogen sulfide <=> L-Cysteine. O-Acetyl-L-serine + Hydrogen sulfide <=> L-Cysteine + Acetate (R00897, EC 2.5.1.47). Catalysed by cysteine synthase: 123526124.
  24-Methylenecholesterol <=> 24-epi-Campesterol. 24-Methylenecholesterol + NADPH + H+ <=> 24-epi-Campesterol + NADP+ (R11096, EC 1.3.1.-). Catalysed by Delta24-sterol reductase: 123525352.
  Campest-4-en-3-one <=> 5alpha-Campestan-3-one. Campest-4-en-3-one + NADPH + H+ <=> 5alpha-Campestan-3-one + NADP+ (R07429, EC 1.3.1.22). Catalysed by steroid 5-alpha-reductase: 123525530.
  trans,trans-Farnesyl diphosphate <=> ditrans,polycis-Polyprenyl diphosphate. trans,trans-Farnesyl diphosphate + n Isopentenyl diphosphate <=> ditrans,polycis-Polyprenyl diphosphate + n Diphosphate (R05556, EC 2.5.1.87). Catalysed by ditrans,polycis-polyprenyl diphosphate synthase: 123551612; dehydrodolichyl diphosphate syntase complex subunit NUS1: 123552531.
  trans,trans-Farnesyl diphosphate <=> all-trans-Decaprenyl diphosphate. trans,trans-Farnesyl diphosphate + 7 Isopentenyl diphosphate <=> all-trans-Decaprenyl diphosphate + 7 Diphosphate (R09249, EC 2.5.1.91). Catalysed by decaprenyl-diphosphate synthase subunit 1: 123559501; decaprenyl-diphosphate synthase subunit 2: 123552525.
  trans,trans-Farnesyl diphosphate <=> S-Farnesyl protein. trans,trans-Farnesyl diphosphate + Protein-cysteine <=> S-Farnesyl protein + Diphosphate (R09844, EC 2.5.1.58). Catalysed by protein farnesyltransferase subunit beta: 123530009; protein farnesyltransferase/geranylgeranyltransferase type-1 subunit alpha: 123547387.
  S-Farnesyl protein <=> Protein C-terminal S-farnesyl-L-cysteine. S-Farnesyl protein + H2O <=> Protein C-terminal S-farnesyl-L-cysteine + Peptide (R09845, EC 3.4.24.84). Catalysed by STE24 endopeptidase: 123552160; intramembrane prenyl-peptidase: 128555593.
  Protein C-terminal S-farnesyl-L-cysteine <=> Protein C-terminal S-farnesyl-L-cysteine methyl ester. S-Adenosyl-L-methionine + Protein C-terminal S-farnesyl-L-cysteine <=> S-Adenosyl-L-homocysteine + Protein C-terminal S-farnesyl-L-cysteine methyl ester (R04496, EC 2.1.1.100). Catalysed by protein-S-isoprenylcysteine O-methyltransferase: 123528284.
  Zymosterol <=> 5alpha-Cholest-8-en-3beta-ol. Zymosterol + NADPH + H+ <=> 5alpha-Cholest-8-en-3beta-ol + NADP+ (R07498, EC 1.3.1.72). Catalysed by Delta24-sterol reductase: 123525352.
  Acyl-carrier protein + Malonyl-CoA <=> Malonyl-[acyl-carrier protein]. Malonyl-CoA + Acyl-carrier protein <=> CoA + Malonyl-[acyl-carrier protein] (R01626, EC 2.3.1.39). Catalysed by [acyl-carrier-protein] S-malonyltransferase: 123548990.
  Acetyl-CoA + Oxaloacetate <=> Citrate. ATP + Citrate + CoA <=> ADP + Orthophosphate + Acetyl-CoA + Oxaloacetate (R00352, EC 2.3.3.8). Catalysed by ATP citrate (pro-S)-lyase: 123532481.
  Acetyl-CoA <=> Malonyl-CoA. ATP + Acetyl-CoA + HCO3- <=> ADP + Orthophosphate + Malonyl-CoA (R00742, EC 6.4.1.2). Catalysed by acetyl-CoA carboxylase / biotin carboxylase 1: 123552468.
  Acetaldehyde <=> Acetate. Acetaldehyde + NAD+ + H2O <=> Acetate + NADH + H+ (R00710, EC 1.2.1.3). Catalysed by aldehyde dehydrogenase (NAD+): 123566639, 128556589; aldehyde dehydrogenase family 7 member A1: 123566373.
  Acetate <=> Acetyl-CoA. ATP + Acetate + CoA <=> AMP + Diphosphate + Acetyl-CoA (R00235, EC 6.2.1.1). Catalysed by acetyl-CoA synthetase: 123525885.
  Propanoyl-CoA + Acetyl-CoA <=> 2-Methylacetoacetyl-CoA. Propanoyl-CoA + Acetyl-CoA <=> CoA + 2-Methylacetoacetyl-CoA (R00927, EC 2.3.1.16). Catalysed by acetyl-CoA acyltransferase 2: 123536504; acetyl-CoA acyltransferase: 123524418; acetyl-CoA acyltransferase 1: 123531470.
  cis-beta-D-Glucosyl-2-hydroxycinnamate <=> cis-2-Hydroxycinnamate. cis-beta-D-Glucosyl-2-hydroxycinnamate + H2O <=> cis-2-Hydroxycinnamate + D-Glucose (R04998, EC 3.2.1.21). Catalysed by beta-glucosidase: 123552173, 123552447, 123552448, 123552449.
  trans-Cinnamate <=> Cinnamoyl-CoA. ATP + trans-Cinnamate + CoA <=> AMP + Diphosphate + Cinnamoyl-CoA (R02255, EC 6.2.1.12). Catalysed by 4-coumarate--CoA ligase: 123527392, 123527397, 123531119, 123532762, 123537651, 123545326, 123546613, 123547563, 123558393, 123563795, 123563937, 123565832.
  Very-long-chain acyl-CoA + Malonyl-CoA <=> Very-long-chain 3-oxoacyl-CoA. Very-long-chain acyl-CoA + Malonyl-CoA <=> Very-long-chain 3-oxoacyl-CoA + CO2 + CoA (R10825, EC 2.3.1.199). Catalysed by elongation of very long chain fatty acids protein 6: 123545352; elongation of very long chain fatty acids protein 2: 123524974; elongation of very long chain fatty acids protein 5: 123562964, 123564865; elongation of very long chain fatty acids protein 4: 123524388, 123537141, 123537142, 123547757; elongation of very long chain fatty acids protein 7: 123525221.
  Malonyl-CoA <=> Dodecanoyl-[acyl-carrier protein]. Malonyl-CoA + Acetyl-CoA <=> Dodecanoyl-[acyl-carrier protein] (R11671). Catalysed by [acyl-carrier-protein] S-malonyltransferase: 123548990.
  4-Hydroxybenzoate + all-trans-Nonaprenyl diphosphate <=> 3-Nonaprenyl-4-hydroxybenzoate. all-trans-Nonaprenyl diphosphate + 4-Hydroxybenzoate <=> Diphosphate + 3-Nonaprenyl-4-hydroxybenzoate (R07273, EC 2.5.1.39). Catalysed by 4-hydroxybenzoate polyprenyltransferase: 123529817.
  (9Z,12Z,15Z)-Octadecatrienoic acid <=> Stearidonic acid. (9Z,12Z,15Z)-Octadecatrienoic acid + Reduced acceptor + Oxygen <=> Stearidonic acid + Acceptor + 2 H2O (R07861, EC 1.14.19.-). Catalysed by acyl-CoA 6-desaturase (Delta-6 desaturase): 123538004, 123538337, 123563593.
  L-Aspartate <=> Oxaloacetate. L-Aspartate + 2-Oxoglutarate <=> Oxaloacetate + L-Glutamate (R00355, EC 2.6.1.1). Catalysed by aspartate aminotransferase, cytoplasmic: 123546382; aspartate aminotransferase, mitochondrial: 123548409.
  Pyruvate <=> Phosphoenolpyruvate. ATP + Pyruvate <=> ADP + Phosphoenolpyruvate (R00200, EC 2.7.1.40). Catalysed by pyruvate kinase: 123542286.
  Pyruvate <=> Acetyl-CoA. Pyruvate + CoA + NAD+ <=> Acetyl-CoA + CO2 + NADH + H+ (R00209, EC 1.2.1.104). Catalysed by pyruvate dehydrogenase E1 component subunit beta: 128548045; dihydrolipoyl dehydrogenase: 128547958.
  Caffeate <=> Caffeoyl-CoA. ATP + Caffeate + CoA <=> AMP + Diphosphate + Caffeoyl-CoA (R01943, EC 6.2.1.12). Catalysed by 4-coumarate--CoA ligase: 123527392, 123527397, 123531119, 123532762, 123537651, 123545326, 123546613, 123547563, 123558393, 123563795, 123563937, 123565832.
  Ferulate <=> Feruloyl-CoA. ATP + Ferulate + CoA <=> AMP + Diphosphate + Feruloyl-CoA (R02194, EC 6.2.1.12). Catalysed by 4-coumarate--CoA ligase: 123527392, 123527397, 123531119, 123532762, 123537651, 123545326, 123546613, 123547563, 123558393, 123563795, 123563937, 123565832.
  Sinapate <=> Sinapoyl-CoA. ATP + Sinapate + CoA <=> AMP + Diphosphate + Sinapoyl-CoA (R02221, EC 6.2.1.12). Catalysed by 4-coumarate--CoA ligase: 123527392, 123527397, 123531119, 123532762, 123537651, 123545326, 123546613, 123547563, 123558393, 123563795, 123563937, 123565832.
  5-Hydroxyferulic acid <=> 5-Hydroxyferuloyl-CoA. 5-Hydroxyferulic acid + CoA + ATP <=> 5-Hydroxyferuloyl-CoA + AMP + Diphosphate (R06583, EC 6.2.1.12). Catalysed by 4-coumarate--CoA ligase: 123527392, 123527397, 123531119, 123532762, 123537651, 123545326, 123546613, 123547563, 123558393, 123563795, 123563937, 123565832.
  3,4-Dihydroxy-L-phenylalanine <=> Dopamine. 3,4-Dihydroxy-L-phenylalanine <=> Dopamine + CO2 (R02080, EC 4.1.1.28). Catalysed by aromatic-L-amino-acid/L-tryptophan decarboxylase: 123537430, 123551151.
  Dopamine <=> 3,4-Dihydroxyphenylacetaldehyde. Dopamine + H2O + Oxygen <=> 3,4-Dihydroxyphenylacetaldehyde + Ammonia + Hydrogen peroxide (R04300, EC 1.4.3.21, 1.4.3.4). Catalysed by monoamine oxidase: 123554748, 123563581, 123563582; primary-amine oxidase: 123532152, 123537609.
  L-Tyrosine <=> 3-(4-Hydroxyphenyl)pyruvate. L-Tyrosine + H2O + Oxygen <=> 3-(4-Hydroxyphenyl)pyruvate + Ammonia + Hydrogen peroxide (R00729, EC 1.4.3.2). Catalysed by L-amino-acid oxidase: 123527946, 123528636, 123528870, 123528990, 123529239, 123530170, 123530240, 123536688, 123540459, 123543766, 123551352, 123551752, 123551772, 123553585, 123553597, 123553611.
  L-Tyrosine <=> 3,4-Dihydroxy-L-phenylalanine. L-Tyrosine + Oxygen <=> 3,4-Dihydroxy-L-phenylalanine + H2O (R00731, EC 1.14.18.1). Catalysed by tyrosinase: 123535176.
  L-Tyrosine <=> 3-(4-Hydroxyphenyl)pyruvate. L-Tyrosine + 2-Oxoglutarate <=> 3-(4-Hydroxyphenyl)pyruvate + L-Glutamate (R00734, EC 2.6.1.1, 2.6.1.5). Catalysed by tyrosine aminotransferase: 128558050; aspartate aminotransferase, cytoplasmic: 123546382; aspartate aminotransferase, mitochondrial: 123548409.
  L-Tyrosine <=> Tyramine. L-Tyrosine <=> Tyramine + CO2 (R00736, EC 4.1.1.28). Catalysed by aromatic-L-amino-acid/L-tryptophan decarboxylase: 123537430, 123551151.
  Tyramine <=> Dopamine. Tyramine + Oxygen + NADH + H+ <=> Dopamine + NAD+ + H2O (R02383, EC 1.14.18.1). Catalysed by tyrosinase: 123535176.
  L-Tyrosine <=> 3,4-Dihydroxy-L-phenylalanine. L-Tyrosine + Tetrahydrobiopterin + Oxygen <=> 3,4-Dihydroxy-L-phenylalanine + 4a-Hydroxytetrahydrobiopterin (R07212, EC 1.14.16.2). Catalysed by tyrosine 3-monooxygenase: 123551673.
  Dimethylallyl diphosphate <=> tRNA containing 6-isopentenyladenosine. Dimethylallyl diphosphate + tRNA adenine <=> Diphosphate + tRNA containing 6-isopentenyladenosine (R01122, EC 2.5.1.75). Catalysed by tRNA dimethylallyltransferase: 123525440.
  Menaquinone <=> Menaquinol. Menaquinone + H+ + NADH <=> Menaquinol + NAD+ (R02964, EC 1.6.5.2). Catalysed by NAD(P)H dehydrogenase (quinone): 123557620.
  Menaquinol <=> 2,3-Epoxymenaquinone. 2,3-Epoxymenaquinone + Gla protein + H2O <=> Menaquinol + Gla protein precursor + CO2 + Oxygen (R09991, EC 4.1.1.90). Catalysed by vitamin K-dependent gamma-carboxylase: 123562038.
  Menaquinone <=> 2,3-Epoxymenaquinone. 2,3-Epoxymenaquinone + Dithiothreitol <=> Menaquinone + Oxidized dithiothreitol + H2O (R09992, EC 1.17.4.4). Catalysed by vitamin-K-epoxide reductase (warfarin-sensitive): 123535186.
  Phylloquinol <=> Phylloquinone. Phylloquinone + NADH + H+ <=> Phylloquinol + NAD+ (R03816, EC 1.6.5.2). Catalysed by NAD(P)H dehydrogenase (quinone): 123557620.
  Phylloquinone <=> Vitamin K1 epoxide. Phylloquinone + Oxidized dithiothreitol + H2O <=> Vitamin K1 epoxide + Dithiothreitol (R03511, EC 1.17.4.4). Catalysed by vitamin-K-epoxide reductase (warfarin-sensitive): 123535186.
  Phylloquinol <=> Vitamin K1 epoxide. Gla protein + Vitamin K1 epoxide + H2O <=> Gla protein precursor + Phylloquinol + CO2 + Oxygen (R05144, EC 4.1.1.90). Catalysed by vitamin K-dependent gamma-carboxylase: 123562038.
  L-Glutamate <=> 2-Oxoglutarate. 2 L-Glutamate + NAD+ <=> L-Glutamine + 2-Oxoglutarate + NADH + H+ (R00093, EC 1.4.1.14). Catalysed by glutamate synthase (NADH): 123552518.
  2-Oxoglutarate <=> Succinyl-CoA. 2-Oxoglutarate + CoA + NAD+ <=> Succinyl-CoA + CO2 + NADH + H+ (R08549, EC 1.2.1.105). Catalysed by 2-oxoglutarate dehydrogenase E1 component: 123563511; dihydrolipoyl dehydrogenase: 128547958; 2-oxoglutarate dehydrogenase E2 component (dihydrolipoamide succinyltransferase): 123545003.
  L-Glutamate <=> L-Glutamyl 5-phosphate. ATP + L-Glutamate <=> ADP + L-Glutamyl 5-phosphate (R00239, EC 2.7.2.11). Catalysed by delta-1-pyrroline-5-carboxylate synthetase: 123547783.
  Uroporphyrinogen I <=> Coproporphyrinogen I. Uroporphyrinogen I <=> Coproporphyrinogen I + 4 CO2 (R04972, EC 4.1.1.37). Catalysed by uroporphyrinogen decarboxylase: 123524034.
  Coproporphyrinogen III <=> Coproporphyrin III. Coproporphyrinogen III + 3 Oxygen <=> Coproporphyrin III + 3 Hydrogen peroxide (R04178, EC 1.3.3.15). Catalysed by protoporphyrinogen/coproporphyrinogen III oxidase: 123542308.
  Heme <=> Heme O. Heme + H2O + trans,trans-Farnesyl diphosphate <=> Heme O + Diphosphate (R07411, EC 2.5.1.141). Catalysed by heme o synthase: 123564101.
  Heme O <=> Heme A. Heme O + H2O + 2 Acceptor <=> Heme A + 2 Reduced acceptor (R07412, EC 1.17.99.9). Catalysed by heme a synthase: 123546924.
  3-Phospho-D-glycerate <=> 3-Phospho-D-glyceroyl phosphate. ATP + 3-Phospho-D-glycerate <=> ADP + 3-Phospho-D-glyceroyl phosphate (R01512, EC 2.7.2.3). Catalysed by phosphoglycerate kinase: 123557395.
  3-Phospho-D-glycerate <=> 3-Phosphonooxypyruvate. 3-Phospho-D-glycerate + NAD+ <=> 3-Phosphonooxypyruvate + NADH + H+ (R01513, EC 1.1.1.95). Catalysed by D-3-phosphoglycerate dehydrogenase / 2-oxoglutarate reductase: 123530983.
  L-Serine <=> Pyruvate. L-Serine <=> Pyruvate + Ammonia (R00220, EC 4.3.1.17, 4.3.1.19). Catalysed by threonine dehydratase: 123525071, 123538084, 123538346, 123538347, 123538348, 123538350; L-serine/L-threonine ammonia-lyase: 123533753.
  L-Serine <=> O-Phospho-L-serine. O-Phospho-L-serine + H2O <=> L-Serine + Orthophosphate (R00582, EC 3.1.3.3). Catalysed by phosphoserine phosphatase: 123529633.
  O-Phospho-L-serine <=> 3-Phosphonooxypyruvate. O-Phospho-L-serine + 2-Oxoglutarate <=> 3-Phosphonooxypyruvate + L-Glutamate (R04173, EC 2.6.1.52). Catalysed by phosphoserine aminotransferase: 123527635.
  L-Serine <=> L-Cysteine. L-Serine + Hydrogen sulfide <=> L-Cysteine + H2O (R00891, EC 4.2.1.22). Catalysed by cystathionine beta-synthase: 123561618.
  L-Serine <=> L-Cystathionine. L-Serine + L-Homocysteine <=> L-Cystathionine + H2O (R01290, EC 4.2.1.22). Catalysed by cystathionine beta-synthase: 123561618.
  L-Cystathionine <=> L-Cysteine. L-Cystathionine + H2O <=> L-Cysteine + Ammonia + 2-Oxobutanoate (R01001, EC 4.4.1.1). Catalysed by cystathionine gamma-lyase: 123549473.
  L-Cystathionine <=> L-Homocysteine. L-Cystathionine + H2O <=> L-Homocysteine + Ammonia + Pyruvate (R01286, EC 4.4.1.13). Catalysed by kynurenine---oxoglutarate transaminase / cysteine-S-conjugate beta-lyase / glutamine---phenylpyruvate transaminase: 123554306.
  L-Homocysteine <=> L-Methionine. 5-Methyltetrahydrofolate + L-Homocysteine <=> Tetrahydrofolate + L-Methionine (R00946, EC 2.1.1.13). Catalysed by 5-methyltetrahydrofolate--homocysteine methyltransferase: 123566171.
  2-Oxo-5-methylthiopentanoic acid <=> Homomethionine. 2-Oxo-5-methylthiopentanoic acid + L-Amino acid <=> Homomethionine + 2-Oxo acid (R08622, EC 2.6.1.-). Catalysed by branched-chain amino acid aminotransferase: 123537368.
  L-Homocysteine <=> L-Methionine. Betaine + L-Homocysteine <=> N,N-Dimethylglycine + L-Methionine (R02821, EC 2.1.1.5). Catalysed by betaine-homocysteine S-methyltransferase: 123527072, 123528071, 123536698, 123546866, 123546873, 123548659, 123548660, 123550078, 123551338, 123551339, 123551349, 123552786, 128556290.
  L-Homocysteine <=> L-Methionine. S-Methyl-L-methionine + L-Homocysteine <=> 2 L-Methionine (R11063, EC 2.1.1.10). Catalysed by homocysteine S-methyltransferase: 123554973.
  D-Glycerate <=> 2-Phospho-D-glycerate. D-Glycerate + ATP <=> 2-Phospho-D-glycerate + ADP (R08572, EC 2.7.1.165). Catalysed by glycerate 2-kinase: 123530251.
  2-Phospho-D-glycerate <=> Phosphoenolpyruvate. 2-Phospho-D-glycerate <=> Phosphoenolpyruvate + H2O (R00658, EC 4.2.1.11). Catalysed by enolase 1/2/3: 123527895; enolase 4: 123557846.
  2-Phospho-D-glycerate <=> 3-Phospho-D-glycerate (R01518, EC 5.4.2.11). Catalysed by 2,3-bisphosphoglycerate-dependent phosphoglycerate mutase: 123547311, 123547315.
  Ammonia <=> L-Glutamine. L-Glutamine + H2O <=> L-Glutamate + Ammonia (R00256, EC 3.5.1.2, 6.3.5.5). Catalysed by glutaminase: 123540426, 123547740, 123565037; carbamoyl-phosphate synthase / aspartate carbamoyltransferase / dihydroorotase: 123527031.
  L-Proline <=> (S)-1-Pyrroline-5-carboxylate. L-Proline + NAD+ <=> (S)-1-Pyrroline-5-carboxylate + NADH + H+ (R01248, EC 1.5.1.2). Catalysed by pyrroline-5-carboxylate reductase: 123540473.
  L-Proline <=> (S)-1-Pyrroline-5-carboxylate. L-Proline + NADP+ <=> (S)-1-Pyrroline-5-carboxylate + NADPH + H+ (R01251, EC 1.5.1.2). Catalysed by pyrroline-5-carboxylate reductase: 123540473.
  L-Proline <=> (S)-1-Pyrroline-5-carboxylate. L-Proline + Quinone <=> (S)-1-Pyrroline-5-carboxylate + Hydroquinone (R01253, EC 1.5.5.2). Catalysed by proline dehydrogenase: 123534586.
  ATP + Glycerol <=> ADP + sn-Glycerol 3-phosphate (R00847, EC 2.7.1.30). Catalysed by glycerol kinase: 123561012.
  ATP + Glycerone <=> ADP + Glycerone phosphate (R01011, EC 2.7.1.29). Catalysed by triose/dihydroxyacetone kinase / FAD-AMP lyase (cyclizing): 123530548.
  ADP <=> ATP. ATP + H2O <=> ADP + Orthophosphate (R00086, EC 3.6.1.15, 3.6.1.5). Catalysed by apyrase: 123547562; nucleoside-triphosphatase: 123544877.
  ATP + 1-Acylglycerol <=> ADP + 1-Acyl-sn-glycerol 3-phosphate (R02757, EC 2.7.1.94). Catalysed by acylglycerol kinase: 123556833.
  Links 1-Acylglycerol and Glycerol. 1-Acylglycerol + H2O <=> Glycerol + Fatty acid (R01351, EC 3.1.1.23). Catalysed by acylglycerol lipase: 123538694; abhydrolase domain-containing protein 16A: 123557078.
